One subsystem of AGORA2 Klebsiella pneumoniae pneumoniae MGH78578, a genome-scale metabolic model of Klebsiella pneumoniae pneumoniae MGH78578, version 2.01: 9 reactions and 8 genes.
Reactions are grouped by the subsystem they have in other AGORA2 strains.

reaction | equation | compartment | EC | gene rule | PMID
Ferrochelatase, Cytosol | Fe2+ + Protoporphyrin -> 2 proton + Protoheme | cytoplasm | - | 272620.3.peg.463 | -
Heme O synthase | Farnesyl diphosphate + Water + Protoheme -> Heme O + Diphosphate | cytoplasm | 2.5.1.- | 272620.3.peg.394 | -
glutamate-1-semialdehyde aminotransferase | L-Glutamate 1-semialdehyde <-> 5-Amino-4-oxopentanoate | cytoplasm | 5.4.3.8 | 272620.3.peg.173 | -
Porphobilinogen Synthase | 2 5-Amino-4-oxopentanoate -> 2 Water + proton + Porphobilinogen | cytoplasm | 4.2.1.24 | 272620.3.peg.317 | -
Hydroxymethylbilane Synthase | Water + 4 Porphobilinogen -> Hydroxymethylbilane + 4 Ammonium | cytoplasm | 2.5.1.61, 4.3.1.8 | 272620.3.peg.4337 | -
Uroporphyrinogen-Iii Synthase | Hydroxymethylbilane -> Water + Uroporphyrinogen III | cytoplasm | 4.2.1.75 | 272620.3.peg.4336 | -
Uroporphyrinogen Decarboxylase (Uroporphyrinogen Iii) | 4 proton + Uroporphyrinogen III -> 4 Carbon dioxide + Coproporphyrinogen III | cytoplasm | 4.1.1.37 | 272620.3.peg.4401 | -
Coproporphyrinogen Oxidase (O2 Required) | Coproporphyrinogen III + 2 proton + O2 -> 2 Carbon dioxide + 2 Water + Protoporphyrinogen IX | cytoplasm | 1.3.3.3 | 272620.3.peg.2785 | -
uroporphyrinogen decarboxylase (uroporphyrinogen I) | UroporphyrinogenI + 4 proton -> 4 Carbon dioxide + Coproporphyrinogen I | cytoplasm | 4.1.1.37 | 272620.3.peg.4401 | -

Genes: 272620.3.peg.2785, 272620.3.peg.463, 272620.3.peg.173, 272620.3.peg.394, 272620.3.peg.4337, 272620.3.peg.317, 272620.3.peg.4336, 272620.3.peg.4401

Subsystem: Heme synthesis